180_genome (pavan-kumar-s/community_modelling): dTMP de novo biosynthesis (mitochondrial)
Organism: an organism or community that the file does not name
4 reactions and 2 genes.

1. 5,10-Methylenetetrahydrofolate:dUMP C-methyltransferase, EC 2.1.1.45
   5-10-Methylenetetrahydrofolate + dUMP => dTMP + Dihydrofolate  (cytosol)
   Genes: NODE_1_1923013_1922207

2. TMDSf, EC 2.1.1.45
   5-10-Methylenetetrahydrofolate + dUMP + FMNH2 <=> H+ + FMN + Tetrahydrofolate + dTMP  (cytosol)
   Genes: NODE_1_1923013_1922207

3. 5,10-Methylenetetrahydrofolate:glycine hydroxymethyltransferase, EC 2.1.2.1
   H2O + Glycine + 5-10-Methylenetetrahydrofolate <=> L-Serine + Tetrahydrofolate  (cytosol)
   Genes: NODE_1_445649_446860

4. 5,10-methylenetetrahydromethanopterin:glycine hydroxymethyltransferase, EC 2.1.2.1
   L-Serine + H4MPT => H2O + Glycine + 5,10-Methylenetetrahydromethanopterin  (cytosol)
   Genes: NODE_1_445649_446860 Closed in the default model.

Genes: NODE_1_445649_446860, NODE_1_1923013_1922207